Gut microbiome atlas model msp_1198: Alanine, aspartate and glutamate metabolism
Organism: [Clostridium] sp. CAG:575 (metagenomic species pangenome msp_1198)
11 reactions.
The model file names no subsystems; reactions are grouped by the subsystem or pathway that their identifiers have in BiGG, VMH, KEGG or MetaCyc, so a group may be only a fragment of its pathway.

reaction | equation | compartment | EC | gene rule | PMID
L-Glutamate:NADP+ oxidoreductase (deaminating) | NADPH + NH3 + 2-Oxoglutarate + H+ -> H2O + NADP + L-Glutamate | cytosol | 1.4.1.3, 1.4.1.4 | - | -
L-Glutamate:ammonia ligase (ADP-forming) | ATP + NH3 + L-Glutamate -> ADP + Phosphate + L-Glutamine + H+ | cytosol | 6.3.1.2 | - | -
L-Glutamate:NADP+ oxidoreductase (transaminating) | NADPH + 2-Oxoglutarate + L-Glutamine + H+ -> NADP + 2 L-Glutamate | cytosol | 1.4.1.13 | - | -
L-Glutamate 1-carboxy-lyase | L-Glutamate + H+ -> CO2 + GABA | cytosol | 4.1.1.15, 4.1.1.19 | - | -
L-Glutamine amidohydrolase | H2O + L-Glutamine -> NH3 + L-Glutamate | cytosol | 3.5.1.2, 3.5.1.38, 6.3.5.5 | - | -
L-aspartate:L-glutamine amido-ligase (AMP-forming) | H2O + ATP + L-Aspartate + L-Glutamine -> PPi + AMP + L-Glutamate + L-Asparagine | cytosol | 6.3.5.4 | - | -
L-Asparagine amidohydrolase | H2O + L-Asparagine -> NH3 + L-Aspartate | cytosol | 3.5.1.1, 3.5.1.38 | - | -
L-Aspartic acid:oxygen oxidoreductase (deaminating) | H2O + O2 + L-Aspartate -> NH3 + H2O2 + Oxaloacetate | cytosol | 1.4.3.2, 1.4.3.16 | - | -
L-Aspartate ammonia-lyase | L-Aspartate -> NH3 + Fumarate | cytosol | 3.5.1.38, 4.3.1.1 | - | -
L-Glutamine:D-fructose-6-phosphate aminotransferase (hexose | L-Glutamine + D-fructose-6-phosphate -> L-Glutamate + D-Glucosamine phosphate | cytosol | 2.6.1.16 | - | -
N-(L-Argininosuccinate) arginie-lyase | L-Argininosuccinate -> L-Arginine + Fumarate | cytosol | 4.3.2.1 | - | -